Butanoate metabolism - Haemophilus influenzae 723
KEGG pathway hix00650
Organism: Haemophilus influenzae 723 (Prokaryotes > Bacteria > other Gammaproteobacteria > Haemophilus)
Genes are placed on KEGG's reference pathway by orthology. The organism may not use every step.
Class: Metabolism > Carbohydrate metabolism

Reactions
* Acetyl-CoA <=> Acetoacetyl-CoA. 2 Acetyl-CoA <=> CoA + Acetoacetyl-CoA (R00238, EC 2.3.1.9). Catalysed by acetyl-CoA C-acetyltransferase: thlA (NTHI723_00839).
* Acetoacetyl-CoA <=> Acetoacetate. Acetoacetyl-CoA + Acetate <=> Acetoacetate + Acetyl-CoA (R01359, EC 2.8.3.8). Catalysed by acetate CoA/acetoacetate CoA-transferase alpha subunit: atoD (NTHI723_00836); acetate CoA/acetoacetate CoA-transferase beta subunit: atoA (NTHI723_00837).
* Succinate <=> Fumarate. Quinone + Succinate <=> Hydroquinone + Fumarate (R02164, EC 1.3.5.1). Catalysed by succinate dehydrogenase flavoprotein subunit: frdA (NTHI723_00773); succinate dehydrogenase iron-sulfur subunit: frdB (NTHI723_00774); succinate dehydrogenase subunit C: frdC (NTHI723_00775); succinate dehydrogenase subunit D: frdD (NTHI723_00776).
* Pyruvate => Acetyl-CoA. Acetyl-CoA + Formate <=> CoA + Pyruvate (R00212, EC 2.3.1.54). Catalysed by formate C-acetyltransferase: pflB (NTHI723_01525).
* Pyruvate => (S)-2-Acetolactate. (S)-2-Acetolactate + CO2 <=> 2 Pyruvate (R00226, EC 2.2.1.6). Catalysed by acetolactate synthase I/II/III large subunit: ilvI (NTHI723_01802); acetolactate synthase I/III small subunit: ilvH (NTHI723_01803).
* Butanoyl-CoA <=> Butanoic acid. Butanoyl-CoA + Acetate <=> Butanoic acid + Acetyl-CoA (R01179, EC 2.8.3.8). Catalysed by acetate CoA/acetoacetate CoA-transferase alpha subunit: atoD; acetate CoA/acetoacetate CoA-transferase beta subunit: atoA.
